A KEGG organism pathway
Organism: Escherichia coli O81 ED1a (commensal) (Prokaryotes > Bacteria > Enterobacteria > Escherichia)
Projected from a reference pathway through KEGG orthologs, so not all of it need apply to this organism.

[Reaction sequence 1]
1. D-Fructose 6-phosphate => D-Glucosamine 6-phosphate. L-Glutamine + D-Fructose 6-phosphate <=> L-Glutamate + D-Glucosamine 6-phosphate (R00768, EC 2.6.1.16). Catalysed by glutamine---fructose-6-phosphate transaminase (isomerizing): glmS (ECED1_4419).
2. D-Glucosamine 6-phosphate <=> alpha-D-Glucosamine 1-phosphate. alpha-D-Glucosamine 1-phosphate <=> D-Glucosamine 6-phosphate (R02060, EC 5.4.2.10). Catalysed by phosphoglucosamine mutase: glmM (ECED1_3834).
3. alpha-D-Glucosamine 1-phosphate => N-Acetyl-alpha-D-glucosamine 1-phosphate. Acetyl-CoA + alpha-D-Glucosamine 1-phosphate <=> CoA + N-Acetyl-alpha-D-glucosamine 1-phosphate (R05332, EC 2.3.1.157). Catalysed by bifunctional UDP-N-acetylglucosamine pyrophosphorylase / glucosamine-1-phosphate N-acetyltransferase: glmU (ECED1_4420).
4. N-Acetyl-alpha-D-glucosamine 1-phosphate => UDP-N-acetyl-alpha-D-glucosamine. UTP + N-Acetyl-alpha-D-glucosamine 1-phosphate <=> Diphosphate + UDP-N-acetyl-alpha-D-glucosamine (R00416, EC 2.7.7.23). Catalysed by bifunctional UDP-N-acetylglucosamine pyrophosphorylase / glucosamine-1-phosphate N-acetyltransferase: glmU.
5. UDP-N-acetyl-alpha-D-glucosamine => UDP-N-acetyl-3-(1-carboxyvinyl)-D-glucosamine. Phosphoenolpyruvate + UDP-N-acetyl-alpha-D-glucosamine <=> UDP-N-acetyl-3-(1-carboxyvinyl)-D-glucosamine + Orthophosphate (R00660, EC 2.5.1.7). Catalysed by UDP-N-acetylglucosamine 1-carboxyvinyltransferase: murA (ECED1_3847).
6. UDP-N-acetyl-3-(1-carboxyvinyl)-D-glucosamine => UDP-N-acetylmuramate. UDP-N-acetylmuramate + NAD+ <=> UDP-N-acetyl-3-(1-carboxyvinyl)-D-glucosamine + NADH + H+ (R03191, EC 1.3.1.98). Catalysed by UDP-N-acetylmuramate dehydrogenase: murB (ECED1_4683). Alternatively: UDP-N-acetylmuramate + NADP+ <=> UDP-N-acetyl-3-(1-carboxyvinyl)-D-glucosamine + NADPH + H+ (R03192, EC 1.3.1.98). Catalysed by UDP-N-acetylmuramate dehydrogenase: murB.

[Reaction sequence 2]
1. alpha-D-Glucose => alpha-D-Glucose 6-phosphate. ATP + alpha-D-Glucose <=> ADP + alpha-D-Glucose 6-phosphate (R01786, EC 2.7.1.2). Catalysed by glucokinase: glk (ECED1_2835).
2. alpha-D-Glucose 6-phosphate <=> D-Glucose 1-phosphate. D-Glucose 1-phosphate <=> alpha-D-Glucose 6-phosphate (R00959, EC 5.4.2.2). Catalysed by phosphoglucomutase: pgm (ECED1_0670).
3. D-Glucose 1-phosphate <=> UDP-glucose. UTP + D-Glucose 1-phosphate <=> Diphosphate + UDP-glucose (R00289, EC 2.7.7.9). Catalysed by UTP--glucose-1-phosphate uridylyltransferase: galU (ECED1_1387), galF (ECED1_2387).

[Reaction sequence 3]
1. D-Fructose 6-phosphate <=> D-Mannose 6-phosphate. D-Mannose 6-phosphate <=> D-Fructose 6-phosphate (R00772, EC 5.3.1.8). Catalysed by mannose-6-phosphate isomerase: manA (ECED1_1812).
2. D-Mannose 6-phosphate <=> D-Mannose 1-phosphate (R01818, EC 5.4.2.8). Catalysed by phosphomannomutase: cpsG (ECED1_2394).
3. D-Mannose 1-phosphate <=> GDP-mannose. GTP + D-Mannose 1-phosphate <=> Diphosphate + GDP-mannose (R00885, EC 2.7.7.13). Catalysed by mannose-1-phosphate guanylyltransferase: cpsB (ECED1_2395).

[Reaction sequence 4]
1. alpha-D-Galactose => alpha-D-Galactose 1-phosphate. ATP + alpha-D-Galactose <=> ADP + alpha-D-Galactose 1-phosphate (R01092, EC 2.7.1.6). Catalysed by galactokinase: galK (ECED1_0718).
2. alpha-D-Galactose 1-phosphate <=> UDP-alpha-D-galactose. UDP-glucose + alpha-D-Galactose 1-phosphate <=> D-Glucose 1-phosphate + UDP-alpha-D-galactose (R00955, EC 2.7.7.12). Catalysed by UDPglucose--hexose-1-phosphate uridylyltransferase: galT (ECED1_0719).

[Further reactions]
* 1,6-Anhydro-N-acetyl-beta-muramate => N-Acetylmuramic acid 6-phosphate. ATP + 1,6-Anhydro-N-acetyl-beta-muramate + H2O <=> ADP + N-Acetylmuramic acid 6-phosphate (R12755, EC 2.7.1.170). Catalysed by anhydro-N-acetylmuramic acid kinase: anmK (ECED1_1841).
* UDP-glucose => UDP-glucuronate. UDP-glucose + H2O + 2 NAD+ <=> UDP-glucuronate + 2 NADH + 2 H+ (R00286, EC 1.1.1.22). Catalysed by UDPglucose 6-dehydrogenase: ugd (ECED1_2377).
* N-Acetyl-D-glucosamine => N-Acetyl-D-glucosamine 6-phosphate. ATP + N-Acetyl-D-glucosamine <=> ADP + N-Acetyl-D-glucosamine 6-phosphate (R01201, EC 2.7.1.59). Catalysed by N-acetylglucosamine kinase: ycfX (ECED1_1262).
* UDP-glucose <=> UDP-alpha-D-galactose (R00291, EC 5.1.3.2). Catalysed by UDP-glucose 4-epimerase: galE (ECED1_0720), ECED1_2386.
* D-Glucosamine 6-phosphate => D-Fructose 6-phosphate. D-Glucosamine 6-phosphate + H2O <=> D-Fructose 6-phosphate + Ammonia (R00765, EC 3.5.99.6). Catalysed by glucosamine-6-phosphate deaminase: nagB (ECED1_0659).
* UDP-N-acetyl-alpha-D-glucosamine <=> UDP-N-acetyl-D-mannosamine (R00420, EC 5.1.3.14). Catalysed by UDP-N-acetylglucosamine 2-epimerase (non-hydrolysing): rffE (ECED1_4471).
* Chitin => N-Acetyl-D-glucosamine. Chitin + H2O <=> N-Acetyl-D-glucosamine + Chitin (R01206, EC 3.2.1.14). Catalysed by bifunctional chitinase/lysozyme: chiA (ECED1_3998).
* N-Acetyl-D-mannosamine => N-Acetyl-D-mannosamine 6-phosphate. ATP + N-Acetyl-D-mannosamine <=> ADP + N-Acetyl-D-mannosamine 6-phosphate (R02705, EC 2.7.1.60). Catalysed by N-acylmannosamine kinase: nanK (ECED1_3873), nanK (ECED1_4912).
* N-Acetyl-D-mannosamine 6-phosphate <=> N-Acetyl-D-glucosamine 6-phosphate. N-Acetyl-D-glucosamine 6-phosphate <=> N-Acetyl-D-mannosamine 6-phosphate (R02087, EC 5.1.3.9). Catalysed by N-acylglucosamine-6-phosphate 2-epimerase: nanE (ECED1_3874), nanE (ECED1_5001).
* N-Acetyl-D-glucosamine 6-phosphate => D-Glucosamine 6-phosphate. N-Acetyl-D-glucosamine 6-phosphate + H2O <=> D-Glucosamine 6-phosphate + Acetate (R02059, EC 3.5.1.25). Catalysed by N-acetylglucosamine-6-phosphate deacetylase: nagA (ECED1_0658).
* N-Acetyl-D-glucosamine => N-Acetyl-D-glucosamine 6-phosphate. Protein N(pi)-phospho-L-histidine + N-Acetyl-D-glucosamine <=> Protein histidine + N-Acetyl-D-glucosamine 6-phosphate (R05199, EC 2.7.1.193). Catalysed by sugar PTS system EIIA component: crr (ECED1_2861); N-acetylglucosamine PTS system EIICBA or EIICB component: nagE (ECED1_0660).
* Chitin => Chitobiose. Chitin + H2O <=> Chitobiose + Chitin (R02334, EC 3.2.1.14). Catalysed by bifunctional chitinase/lysozyme: chiA.
* Chitobiose => N-Acetyl-D-glucosamine. Chitobiose + H2O <=> 2 N-Acetyl-D-glucosamine (R00022, EC 3.2.1.52). Catalysed by beta-N-acetylhexosaminidase: nagZ (ECED1_1250).
* N-Acetylmuramic acid 6-phosphate <=> N-Acetyl-D-glucosamine 6-phosphate. (R)-Lactate + N-Acetyl-D-glucosamine 6-phosphate <=> N-Acetylmuramic acid 6-phosphate + H2O (R08555, EC 4.2.1.126). Catalysed by N-acetylmuramic acid 6-phosphate etherase: yfeU (ECED1_2870).
* N-Acetylmuramate => N-Acetylmuramic acid 6-phosphate. N-Acetylmuramate + Protein N(pi)-phospho-L-histidine <=> N-Acetylmuramic acid 6-phosphate + Protein histidine (R08559, EC 2.7.1.192). Catalysed by sugar PTS system EIIA component: crr; N-acetylmuramic acid PTS system EIICB component: murP (ECED1_2871).
* alpha-D-Glucose 6-phosphate <=> beta-D-Fructose 6-phosphate (R02740, EC 5.3.1.9). Catalysed by glucose-6-phosphate isomerase: pgi (ECED1_4740).
* alpha-D-Glucose 6-phosphate <=> D-Fructose 6-phosphate (R13199, EC 5.3.1.9). Catalysed by glucose-6-phosphate isomerase: pgi.
* D-Glucose 1-phosphate <=> ADP-glucose. ATP + D-Glucose 1-phosphate <=> Diphosphate + ADP-glucose (R00948, EC 2.7.7.27). Catalysed by glucose-1-phosphate adenylyltransferase: glgC (ECED1_4105).
* D-Glucose 1-phosphate => dTDP-glucose. dTTP + D-Glucose 1-phosphate <=> Diphosphate + dTDP-glucose (R02328, EC 2.7.7.24). Catalysed by glucose-1-phosphate thymidylyltransferase: rffH (ECED1_4474).
* D-Mannose => D-Mannose 6-phosphate. Protein N(pi)-phospho-L-histidine + D-Mannose <=> Protein histidine + D-Mannose 6-phosphate (R02630, EC 2.7.1.191). Catalysed by mannose PTS system EIIAB component: manX (ECED1_2020); mannose PTS system EIIC component: manY (ECED1_2021); mannose PTS system EIID component: manZ (ECED1_2022).
* D-Fructose => D-Fructose 6-phosphate. ATP + D-Fructose <=> ADP + D-Fructose 6-phosphate (R00760, EC 2.7.1.4). Catalysed by fructokinase: mak (ECED1_0417), ECED1_4342.
* D-Glucose => alpha-D-Glucose 6-phosphate. Protein N(pi)-phospho-L-histidine + D-Glucose <=> Protein histidine + alpha-D-Glucose 6-phosphate (R02738, EC 2.7.1.199). Catalysed by sugar PTS system EIIA component: crr; glucose PTS system EIICB or EIICBA component: ptsG (ECED1_1244); maltose/glucose PTS system EIICB component: ptsG (ECED1_1244), malX (ECED1_1821), ECED1_3271, ptsG (ECED1_5002); glucose PTS system EIICBA or EIICB component: ptsG (ECED1_4516).
* N-Acetyl-D-galactosamine => N-Acetyl-D-galactosamine 6-phosphate. N-Acetyl-D-galactosamine + Protein N(pi)-phospho-L-histidine <=> N-Acetyl-D-galactosamine 6-phosphate + Protein histidine (R08366, EC 2.7.1.-). Catalysed by N-acetylgalactosamine PTS system EIIA component: ECED1_3798; N-acetylgalactosamine PTS system EIIB component: agaV (ECED1_3795); N-acetylgalactosamine PTS system EIIC component: ECED1_3796; N-acetylgalactosamine PTS system EIID component: ECED1_3797.
* N-Acetyl-D-galactosamine 6-phosphate => D-Galactosamine 6-phosphate. N-Acetyl-D-galactosamine 6-phosphate + H2O <=> D-Galactosamine 6-phosphate + Acetate (R05168, EC 3.5.1.-). Catalysed by N-acetylgalactosamine-6-phosphate deacetylase: agaA (ECED1_3799).
* D-Galactosamine => D-Galactosamine 6-phosphate. D-Galactosamine + Protein N(pi)-phospho-L-histidine <=> D-Galactosamine 6-phosphate + Protein histidine (R08367, EC 2.7.1.-). Catalysed by N-acetylgalactosamine PTS system EIIA component: ECED1_3798; galactosamine PTS system EIIB component: agaB (ECED1_3802); galactosamine PTS system EIIC component: agaC (ECED1_3803); galactosamine PTS system EIID component: agaD (ECED1_3804).

This pathway is Amino sugar and nucleotide sugar metabolism - Escherichia coli O81 ED1a (commensal).
KEGG pathway ecq00520
Class: Metabolism > Glycan biosynthesis and metabolism

[Modules complete in this genome]
* UDP-Glc biosynthesis, Glc => UDP-Glc (M00549)
* UDP-Gal biosynthesis, Gal => UDP-Gal (M00554)
* UDP-GlcNAc biosynthesis, prokaryotes, Fru-6P => UDP-GlcNAc (M00909)
* UDP-MurNAc biosynthesis, Fru-6P => UDP-MurNAc (M00995)
* GDP-Man biosynthesis, Fru-6P => GDP-Man (M01000)
